SRR9220790.asm1 (Gibbons-Lab/2021_microbiome_course_data): Glycine, serine and threonine metabolism
Organism: an organism or community that the file does not name
7 reactions and 15 genes.
The model file names no subsystems; reactions are grouped by the subsystem or pathway that their identifiers have in BiGG, VMH, KEGG or MetaCyc, so a group may be only a fragment of its pathway.

1. CHOLD3
   Choline + NADP+ => Betaine aldehyde + H+ + NADPH  (cytosol)
   Genes: k141_130_2 or k141_217_11

2. Betaine-aldehyde dehydrogenase, EC 1.2.1.8
   Betaine aldehyde + H2O + NAD+ => Glycine betaine + 2 H+ + NADH  (cytosol)
   Genes: k141_104_55 or k141_109_16 or k141_241_51 or k141_2_33
   Rhea 15305, 15306; KEGG R02565; MetaNetX MNXR96237

3. DABAAT, EC 2.6.1.76
   L-2,4-Diaminobutanoate + 2-Oxoglutarate + H+ => L-Aspartate 4-semialdehyde + L-Glutamate  (cytosol)
   Genes: k141_52_6
   Rhea 11160, 11161; KEGG R06977; MetaNetX MNXR97074

4. Glycine-cleavage complex, EC 1.4.4.2
   Glycine + H+ + Lipoylprotein S2X => S Aminomethyldihydrolipoylprotein CH6NS2X + CO2  (cytosol)
   Genes: k141_116_23 or (k141_116_21 and k141_116_23) or (k141_116_22 and k141_116_23) or (k141_116_22 and k141_116_23 and k141_234_21)
   KEGG R03425; MetaNetX MNXR100067

5. 2-Oxobutanoate dehydrogenase, cytosolic
   2-Oxobutanoate + CoA + NAD+ => CO2 + NADH + Propanoyl-CoA  (cytosol)
   Genes: (k141_222_3 and k141_234_22) or (k141_234_21 and k141_234_22)
   Rhea 33223, 33224; MetaNetX MNXR102133

6. Serine racemase, EC 5.1.1.10, 5.1.1.18
   L-Serine <=> D-Serine  (cytosol)
   Genes: k141_75_20
   Rhea 10980, 10981; KEGG R00589; MetaNetX MNXR104348

7. L-serine ammonia-lyase, EC 4.3.1.15, 4.3.1.17, 4.3.1.19
   L-Serine => H+ + Ammonia + Pyruvate  (cytosol)
   Genes: k141_79_8
   Rhea 19169, 19170; KEGG R00220, R00223; MetaNetX MNXR104339